D-Amino acid metabolism - Klebsiella pneumoniae 34618
KEGG pathway kpnu00470
Organism: Klebsiella pneumoniae 34618 (Prokaryotes > Bacteria > Enterobacteria > Klebsiella)
Derived from the reference map by orthology, which does not show that the pathway is active here.
Class: Metabolism > Metabolism of other amino acids

[Reactions]
  L-Arginine <=> D-Arginine (R00567, EC 5.1.1.10). Catalysed by amino-acid racemase: LI86_04855.
  L-Alanine <=> D-Alanine (R00401, EC 5.1.1.1). Catalysed by alanine racemase: LI86_09750, alr (LI86_25040).
  D-Alanine => D-Alanyl-D-alanine. ATP + 2 D-Alanine <=> ADP + Orthophosphate + D-Alanyl-D-alanine (R01150, EC 6.3.2.4). Catalysed by D-alanine-D-alanine ligase: LI86_21000, ddl (LI86_22260).
  L-Glutamine <=> D-Glutamine (R00579, EC 5.1.1.10). Catalysed by amino-acid racemase: LI86_04855.
  D-Glutamine => D-Glutamate. D-Glutamine + H2O <=> D-Glutamate + Ammonia (R01579, EC 3.5.1.2). Catalysed by glutaminase: LI86_13330.
  D-Glutamate => UDP-N-acetylmuramoyl-L-alanyl-D-glutamate. ATP + UDP-N-acetylmuramoyl-L-alanine + D-Glutamate <=> ADP + Orthophosphate + UDP-N-acetylmuramoyl-L-alanyl-D-glutamate (R02783, EC 6.3.2.9). Catalysed by UDP-N-acetylmuramoylalanine--D-glutamate ligase: murD (LI86_22280).
  N-Acetyl-D-glutamate <=> N-Acetyl-L-glutamate (R13097, EC 5.1.1.25). Catalysed by L-Ala-D/L-Glu epimerase / N-acetyl-D-glutamate racemase: LI86_15040.
  L-Glutamate <=> D-Glutamate (R00260, EC 5.1.1.3). Catalysed by glutamate racemase: LI86_26005.
  L-Serine <=> D-Serine (R00589, EC 5.1.1.10). Catalysed by amino-acid racemase: LI86_04855.
  D-Serine <=> Pyruvate. D-Serine <=> Pyruvate + Ammonia (R00221, EC 4.3.1.18). Catalysed by D-serine dehydratase: LI86_00125, LI86_23135.
  L-Ornithine <=> D-Ornithine (R00672, EC 5.1.1.10). Catalysed by amino-acid racemase: LI86_04855.
  D-Phenylalanine => Phenylpyruvate. D-Phenylalanine + H2O + Quinone <=> Phenylpyruvate + Ammonia + Hydroquinone (R01374, EC 1.4.5.1). Catalysed by D-amino-acid dehydrogenase: LI86_09745, LI86_10485.
  L-Cysteine <=> D-Cysteine (R00903, EC 5.1.1.10). Catalysed by amino-acid racemase: LI86_04855.
  D-Cysteine => Pyruvate. D-Cysteine + H2O <=> Hydrogen sulfide + Ammonia + Pyruvate (R01874, EC 4.4.1.15). Catalysed by D-cysteine desulfhydrase: LI86_09160.
  LL-2,6-Diaminoheptanedioate <=> meso-2,6-Diaminoheptanedioate (R02735, EC 5.1.1.7). Catalysed by diaminopimelate epimerase: dapF (LI86_25730).
  meso-2,6-Diaminoheptanedioate => L-Lysine. meso-2,6-Diaminoheptanedioate <=> L-Lysine + CO2 (R00451, EC 4.1.1.20). Catalysed by diaminopimelate decarboxylase: LI86_04865.
  L-Lysine <=> D-Lysine (R00460, EC 5.1.1.10). Catalysed by amino-acid racemase: LI86_04855.
